Lysine metabolism in Clostridium botulinum C str Eklund
Subsystem of AGORA2 Clostridium botulinum C str Eklund, a genome-scale metabolic model of Clostridium botulinum C str Eklund, version 2.01. It holds 14 reactions and 12 genes.

reaction | equation | compartment | EC | gene rule | PMID
ACCOALYS2: Lysine biosynthesis AAA pathway 2/AcetylCoA to Lysine | N2-Acetyl-L-aminoadipyl-delta-phosphate + NADPH -> N2-Acetyl-L-aminoadipate semialdehyde + NADP+ + phosphate | cytosol | - | CBC_RS13060 or WP_003368227.1 | -
CELYSOR: N2-(D-1-carboxylethyl)-L-lysine:NADP+ oxidoreductase (L-lysine-forming) | H2O + Lysopine + NADP+ <-> H+ + L-lysine + NADPH + Pyruvate | cytosol | - | WP_003366950.1 or CBC_RS09635 | -
LYS2OX: L-Lysine:oxygen 2-oxidoreductase (decarboxylating) | L-lysine + O2 -> 5-Aminopentanamide + CO2 + H2O | cytosol | - | - | -
APENTAMAH: 5-Aminopentanamide amidohydrolase | 5-Aminopentanamide + H2O -> 5-Aminopentanoate + Ammonium | cytosol | 3.5.1.30 | - | -
DHDPS: dihydrodipicolinate synthase | L-Aspartate 4-semialdehyde + Pyruvate -> 2,3-Dihydrodipicolinate + 2 H2O + H+ | cytosol | 4.3.3.7 | - | -
DHDPRy: dihydrodipicolinate reductase (NADPH) | 2,3-Dihydrodipicolinate + H+ + NADPH -> NADP+ + 2,3,4,5-Tetrahydrodipicolinate | cytosol | 1.3.1.26 | - | -
L2A6OD2s: 2,3,4,5-Tetrahydrodipicolinate conversion to L-2-Amino-6-oxopimelate (spontaneous) | H2O + H+ + 2,3,4,5-Tetrahydrodipicolinate -> L-2-Amino-6-oxopimelate | cytosol | - | - | -
L2A6ODs: L-2-Amino-6-oxopimelate conversion to 2,3,4,5-Tetrahydrodipicolinate (spontaneous) | L-2-Amino-6-oxopimelate -> H2O + H+ + 2,3,4,5-Tetrahydrodipicolinate | cytosol | - | - | -
DAHNTOR: 2,5-Diaminohexanoate:NADP+ oxidoreductase (deaminating) | 2,5-Diaminohexanoate + H2O + NADP+ <-> 2-Amino-5-oxohexanoate + H+ + NADPH + Ammonium | cytosol | - | WP_003364414.1 | -
DAHOR: 2,5-Diaminohexanoate:NAD+ oxidoreductase (deaminating) | 2,5-Diaminohexanoate + H2O + NAD+ <-> 2-Amino-5-oxohexanoate + H+ + NADH + Ammonium | cytosol | - | WP_003364414.1 | -
DAPDA: N-acetyl-L,L-diaminopimelate deacetylase | H2O + N6-Acetyl-LL-2,6-diaminoheptanedioate <-> LL-2,6-Diaminoheptanedioate + Acetate | cytosol | 3.5.1.47 | CBC_RS06560 | -
DAPE: diaminopimelate epimerase | LL-2,6-Diaminoheptanedioate <-> meso-2,6-Diaminoheptanedioate | cytosol | 5.1.1.7 | CBC_RS04080 or WP_003364738.1 | -
DAPDC: diaminopimelate decarboxylase | meso-2,6-Diaminoheptanedioate + H+ -> CO2 + L-lysine | cytosol | 4.1.1.20 | WP_003363641.1 or CBC_RS01035 or WP_043989213.1 | -
r0396: rxn01421 | 2-oxoadipate(2-) + NAD+ + Ammonium <-> 2-aminomuconate(2-) + H2O + H+ + NADH | cytosol | - | WP_003368043.1 | -

Genes: CBC_RS13060, WP_003368227.1, WP_003366950.1, CBC_RS09635, WP_003364414.1, CBC_RS06560, WP_003363641.1, CBC_RS01035, WP_043989213.1, CBC_RS04080, WP_003364738.1, WP_003368043.1